One subsystem of 837.83 (emmamglass/PATHGENN), a genome-scale metabolic model of Porphyromonas gingivalis: 3 reactions and 3 genes.
The model file names no subsystems; reactions are grouped by the subsystem or pathway that their identifiers have in BiGG, VMH, KEGG or MetaCyc, so a group may be only a fragment of its pathway.
Identifiers like pgi:PG_1748 are KEGG genes, often of other species, which seem to stand in for this genome's matching genes.

1. Transketolase, Putative, EC 2.2.1.1
   D-fructose-6-phosphate + Glyceraldehyde3-phosphate <-> D-Xylulose5-phosphate + D-Erythrose4-phosphate  (cytosol)
   Genes: pgi:PG_1748

2. Sedoheptulose 1,7-Bisphosphate D-Glyceraldehyde-3-Phosphate-Lyase, EC 4.1.2.-, 4.1.2.13
   Glycerone-phosphate + D-Erythrose4-phosphate <-> Sedoheptulose 1,7-bisphosphate  (cytosol)
   Genes: pgi:PG_1755

3. 3-phospho-D-glycerate carboxy-lyase (dimerizing), EC 4.1.1.39
   H2O + CO2 + D-Ribulose 1,5-bisphosphate <-> 2 H+ + 2 3-Phosphoglycerate  (cytosol)
   Genes: pgi:PG_1515

Subsystem: Carbon fixation in photosynthetic organisms